Glycine, serine and threonine metabolism in Gardnerella vaginalis
Subsystem of 2702.328 (emmamglass/Gardnerella_Pangenome), a genome-scale metabolic model of Gardnerella vaginalis. It holds 13 reactions and 12 genes.
The model file names no subsystems; reactions are grouped by the subsystem or pathway that their identifiers have in BiGG, VMH, KEGG or MetaCyc, so a group may be only a fragment of its pathway.
Identifiers like blo:BL0493 are KEGG genes, often of other species, which seem to stand in for this genome's matching genes.

1. Aspartate Kinase, EC 2.7.2.4
   ATP + L-Aspartate ⇌ 4-Phospho-L-aspartate + ADP  (cytosol)
   Genes: blo:BL0493 or gvg:HMPREF0421_20042

2. Aspartate-Semialdehyde Dehydrogenase, EC 1.2.1.11
   NADPH + H+ + 4-Phospho-L-aspartate ⇌ L-Aspartate4-semialdehyde + NADP + Phosphate  (cytosol)
   Genes: kci:CKCE_0405 or gvg:HMPREF0421_20040

3. Homoserine Dehydrogenase, EC 1.1.1.3
   NAD + L-Homoserine ⇌ NADH + H+ + L-Aspartate4-semialdehyde  (cytosol)
   Genes: gvg:HMPREF0421_20315

4. Homoserine Dehydrogenase, EC 1.1.1.3
   NADP + L-Homoserine ⇌ NADPH + H+ + L-Aspartate4-semialdehyde  (cytosol)
   Genes: gvg:HMPREF0421_20315

5. ATP:L-homoserine O-phosphotransferase, EC 2.7.1.39
   L-Homoserine + ATP → O-Phospho-L-homoserine + ADP + H+  (cytosol)
   Genes: gvg:HMPREF0421_20316 or gvg:HMPREF0421_20507

6. O-Phospho-L-homoserine phospho-lyase (adding water), EC 4.2.3.1, 4.2.99.2
   H2O + O-Phospho-L-homoserine → L-Threonine + Phosphate  (cytosol)
   Genes: gvh:HMPREF9231_0704

7. Threonine Aldolase, EC 4.1.2.5
   L-Threonine ⇌ Glycine + Acetaldehyde  (cytosol)

8. Glycine Cleavage System, EC 1.4.4.2, 1.8.1.4, 2.1.2.10
   NAD + Glycine + Tetrahydrofolate ⇌ NADH + CO2 + NH3 + 5-10-Methylenetetrahydrofolate  (cytosol)

9. R09800, EC 3.5.4.44
   Ectoine + H2O ⇌ (2S)-2-acetamido-4-aminobutanoate  (cytosol)
   Genes: rsq:Rsph17025_3177

10. Creatine amidinohydrolase, EC 3.5.3.3
   Creatine + H2O → Urea + Sarcosine  (cytosol)
   Genes: bph:Bphy_6284

11. L-O-Phosphoserine phosphohydrolase, EC 3.1.3.3
   phosphoserine + H2O → Phosphate + L-Serine  (cytosol)
   Genes: gvg:HMPREF0421_20795

12. L-Serine Ammonia-Lyase, EC 4.2.1.13, 4.3.1.17, 4.3.1.19
   L-Serine → NH3 + Pyruvate  (cytosol)
   Genes: gvg:HMPREF0421_20456

13. L-Serine Hydro-Lyase (Adding Homocysteine; L-Cystathionine-Forming), EC 4.2.1.22
   L-Serine + Homocysteine ⇌ (2R)-2-azaniumyl-4-{[(2R)-2-azaniumyl-2-carboxylatoethyl]sulfanyl}butanoate + H2O  (cytosol)

Genes: blo:BL0493, gvg:HMPREF0421_20042, gvg:HMPREF0421_20316, gvg:HMPREF0421_20507, gvh:HMPREF9231_0704, kci:CKCE_0405, gvg:HMPREF0421_20040, gvg:HMPREF0421_20315, rsq:Rsph17025_3177, bph:Bphy_6284, gvg:HMPREF0421_20795, gvg:HMPREF0421_20456